Cardiolipin Biosynthesis CL(a-13:0/i-14:0/15:0/a-21:0) (SMP0388050)

Organism: Homo sapiens
Category: Metabolite Pathway / Metabolic

Description
Cardiolipin (CL) is an important component of the inner mitochondrial membrane where it constitutes about 20% of the total lipid composition. It is essential for the optimal function of numerous enzymes that are involved in mitochondrial energy metabolism (Wikipedia). Cardiolipin biosynthesis occurs mainly in the mitochondria, but there also exists an alternative synthesis route for CDP-diacylglycerol that takes place in the endoplasmic reticulum. This second route may supplement this pathway. All membrane-localized enzymes are coloured dark green in the image. First, dihydroxyacetone phosphate (or glycerone phosphate) from glycolysis is used by the cytosolic enzyme glycerol-3-phosphate dehydrogenase [NAD(+)] to synthesize sn-glycerol 3-phosphate. Second, the mitochondrial outer membrane enzyme glycerol-3-phosphate acyltransferase esterifies an acyl-group to the sn-1 position of sn-glycerol 3-phosphate to form 1-acyl-sn-glycerol 3-phosphate (lysophosphatidic acid or LPA). Third, the enzyme 1-acyl-sn-glycerol-3-phosphate acyltransferase converts LPA into phosphatidic acid (PA or 1,2-diacyl-sn-glycerol 3-phosphate) by esterifying an acyl-group to the sn-2 position of the glycerol backbone. PA is then transferred to the inner mitochondrial membrane to continue cardiolipin synthesis. Fourth, magnesium-dependent phosphatidate cytidylyltransferase catalyzes the conversion of PA into CDP-diacylglycerol. Fifth, CDP-diacylglycerol--glycerol-3-phosphate 3-phosphatidyltransferase synthesizes phosphatidylglycerophosphate (PGP). Sixth, phosphatidylglycerophosphatase and protein-tyrosine phosphatase dephosphorylates PGP to form phosphatidylglycerol (PG). Last, cardiolipin synthase catalyzes the synthesis of cardiolipin by transferring a phosphatidyl group from a second CDP-diacylglycerol to PG. It requires a divalent metal cation cofactor.

Proteins
Glycerol-3-phosphate dehydrogenase [NAD(+)], cytoplasmic (GPD1, P21695); 1-Acyl-sn-glycerol-3-phosphate acyltransferase epsilon (AGPAT5, Q9NUQ2); Phosphatidate cytidylyltransferase 2 (CDS2, O95674); CDP-diacylglycerol--glycerol-3-phosphate 3-phosphatidyltransferase, mitochondrial (PGS1, Q32NB8); Phosphatidylglycerophosphatase and protein-tyrosine phosphatase 1 (PTPMT1, Q8WUK0); Cardiolipin synthase (CRLS1, Q9UJA2); Glycerol-3-phosphate acyltransferase

Genes in the diagram
GPAM

Metabolites
Anteisotridecanoyl-CoA; CDP-DG(a-13:0/i-14:0); Coenzyme A; Cytidine monophosphate; Cytidine triphosphate; Dihydroxyacetone phosphate; Glycerol 3-phosphate; Hydrogen Ion; Isotetradecanoyl-CoA; LysoPA(a-13:0/0:0); NAD; NADH; PA(a-13:0/i-14:0); PG(16:0/16:0); PGP(a-13:0/i-14:0); Phosphate; Pyrophosphate; Water

Reactions among these elements
1. Dihydroxyacetone phosphate + NADH => Glycerol 3-phosphate + NAD; catalyst: Glycerol-3-phosphate dehydrogenase [NAD(+)], cytoplasmic (GPD1)
2. Anteisotridecanoyl-CoA + Glycerol 3-phosphate => Coenzyme A + LysoPA(a-13:0/0:0); catalyst: Glycerol-3-phosphate acyltransferase (GPAM)
3. LysoPA(a-13:0/0:0) + Isotetradecanoyl-CoA => PA(a-13:0/i-14:0) + Coenzyme A; catalyst: 1-Acyl-sn-glycerol-3-phosphate acyltransferase epsilon (AGPAT5)
4. Cytidine triphosphate + PA(a-13:0/i-14:0) => Pyrophosphate + CDP-DG(a-13:0/i-14:0); catalyst: Phosphatidate cytidylyltransferase 2 (CDS2)
5. CDP-DG(a-13:0/i-14:0) + Glycerol 3-phosphate => PGP(a-13:0/i-14:0) + Cytidine monophosphate; catalyst: CDP-diacylglycerol--glycerol-3-phosphate 3-phosphatidyltransferase, mitochondrial (PGS1)

References
PMID 16678169, PMID 21173190, PMID 22409430, PMID 18238778, PMID 16460752, PMID 24549054, PMID 7772607, PMID 14702039, PMID 17974005